clo.ace.001 (qks1lver/mass): D-glutamine and D-glutamate metabolism
Organism: Clostridium acetobutylicum ATCC 824
3 reactions and 3 genes.

reaction | equation | compartment | EC | gene rule | PMID
R00260: glutamate racemase | L-Glutamate <=> D-Glutamate | cytoplasm | 5.1.1.3 | CAC3250 | -
R02783: UDP-N-acetylmuramoyl-L-alanine---D-glutamate ligase | ATP + 0.48 H+ + D-Glutamate + UDP-N-acetylmuramoyl-L-alanine => ADP + Orthophosphate + UDP-N-acetylmuramoyl-L-alanyl-D-glutamate | cytoplasm | 6.3.2.9 | CAC3194 | -
R03193: UDP-N-acetylmuramate---L-alanine ligase | ATP + 0.46 H+ + L-Alanine + UDP-N-acetylmuramate => ADP + Orthophosphate + UDP-N-acetylmuramoyl-L-alanine | cytoplasm | 6.3.2.8 | CAC3225 | -